Chloroalkane and chloroalkene degradation in Veillonella parvula (strain ATCC 10790 / DSM 2008 / JCM 12972 / Te3)
Subsystem of Path2Models BMID000000141083, a genome-scale metabolic model of Veillonella parvula (strain ATCC 10790 / DSM 2008 / JCM 12972 / Te3). It holds 1 reaction and 1 gene.
The model assigns no subsystems; reactions are grouped by the KEGG pathway of their KEGG reaction, so a group may be only a fragment of its pathway. Arrows are two-way because the pipeline did not curate directions.

reaction | equation | compartment | EC | gene rule | PMID
MNXR9912_i: Chloroacetic acid halidohydrolase | H(+) + glycolate + Cl(-) <=> chloroacetate + H2O | intracellular | 3.8.1.10, 3.8.1.2, 3.8.1.3, 3.8.1.9 | MetaCyc_GHOS_1054_MONOMER | -